# Cardiolipin Biosynthesis CL(i-12:0/i-18:0/a-13:0/i-15:0)[rac] (SMP0461796, PW480556)

Organism: Homo sapiens
Category: Metabolite Pathway / Metabolic

## Description
Cardiolipin (CL) is an important component of the inner mitochondrial membrane where it constitutes about 20% of the total lipid composition. It is essential for the optimal function of numerous enzymes that are involved in mitochondrial energy metabolism (Wikipedia). Cardiolipin biosynthesis occurs mainly in the mitochondria, but there also exists an alternative synthesis route for CDP-diacylglycerol that takes place in the endoplasmic reticulum. This second route may supplement this pathway. All membrane-localized enzymes are coloured dark green in the image. First, dihydroxyacetone phosphate (or glycerone phosphate) from glycolysis is used by the cytosolic enzyme glycerol-3-phosphate dehydrogenase [NAD(+)] to synthesize sn-glycerol 3-phosphate. Second, the mitochondrial outer membrane enzyme glycerol-3-phosphate acyltransferase esterifies an acyl-group to the sn-1 position of sn-glycerol 3-phosphate to form 1-acyl-sn-glycerol 3-phosphate (lysophosphatidic acid or LPA). Third, the enzyme 1-acyl-sn-glycerol-3-phosphate acyltransferase converts LPA into phosphatidic acid (PA or 1,2-diacyl-sn-glycerol 3-phosphate) by esterifying an acyl-group to the sn-2 position of the glycerol backbone. PA is then transferred to the inner mitochondrial membrane to continue cardiolipin synthesis. Fourth, magnesium-dependent phosphatidate cytidylyltransferase catalyzes the conversion of PA into CDP-diacylglycerol. Fifth, CDP-diacylglycerol--glycerol-3-phosphate 3-phosphatidyltransferase synthesizes phosphatidylglycerophosphate (PGP). Sixth, phosphatidylglycerophosphatase and protein-tyrosine phosphatase dephosphorylates PGP to form phosphatidylglycerol (PG). Last, cardiolipin synthase catalyzes the synthesis of cardiolipin by transferring a phosphatidyl group from a second CDP-diacylglycerol to PG. It requires a divalent metal cation cofactor.

## Reactions among these elements
1. Dihydroxyacetone phosphate + NADH => Glycerol 3-phosphate + NAD; enzyme: Glycerol-3-phosphate dehydrogenase [NAD(+)], cytoplasmic (GPD1)
2. Isododecanoyl-CoA + Glycerol 3-phosphate => Coenzyme A + LysoPA(i-12:0/0:0); enzyme: Glycerol-3-phosphate acyltransferase (GPAM)
3. LysoPA(i-12:0/0:0) + Isooctadecanoyl-CoA => PA(i-12:0/i-18:0) + Coenzyme A; enzyme: 1-Acyl-sn-glycerol-3-phosphate acyltransferase epsilon (AGPAT5)
4. Cytidine triphosphate + PA(i-12:0/i-18:0) => Pyrophosphate + CDP-DG(i-12:0/i-18:0); enzyme: Phosphatidate cytidylyltransferase 2 (CDS2)
5. CDP-DG(i-12:0/i-18:0) + Glycerol 3-phosphate => PGP(i-12:0/i-18:0) + Cytidine monophosphate; enzyme: CDP-diacylglycerol--glycerol-3-phosphate 3-phosphatidyltransferase, mitochondrial (PGS1)

## Proteins
Glycerol-3-phosphate dehydrogenase [NAD(+)], cytoplasmic (GPD1, P21695); 1-Acyl-sn-glycerol-3-phosphate acyltransferase epsilon (AGPAT5, Q9NUQ2); Phosphatidate cytidylyltransferase 2 (CDS2, O95674); CDP-diacylglycerol--glycerol-3-phosphate 3-phosphatidyltransferase, mitochondrial (PGS1, Q32NB8); Phosphatidylglycerophosphatase and protein-tyrosine phosphatase 1 (PTPMT1, Q8WUK0); Cardiolipin synthase (CRLS1, Q9UJA2); Glycerol-3-phosphate acyltransferase

## Genes in the diagram
GPAM

## Metabolites
CDP-DG(a-13:0/i-15:0); CDP-DG(i-12:0/i-18:0); Coenzyme A; Cytidine monophosphate; Cytidine triphosphate; Dihydroxyacetone phosphate; Glycerol 3-phosphate; Hydrogen Ion; Isododecanoyl-CoA; Isooctadecanoyl-CoA; LysoPA(i-12:0/0:0); NAD; NADH; PA(i-12:0/i-18:0); PG(16:0/16:0); PGP(i-12:0/i-18:0); Phosphate; Pyrophosphate; Water

## References
PMID 16678169, PMID 21173190, PMID 22409430, PMID 16460752, PMID 24549054, PMID 7772607, PMID 14702039, PMID 17974005